1316414.3 (emmamglass/PATHGENN): Glycerolipid metabolism
Organism: Enterococcus sp. HSIEG1
8 reactions and 24 genes.
The model file names no subsystems; reactions are grouped by the subsystem or pathway that their identifiers have in BiGG, VMH, KEGG or MetaCyc, so a group may be only a fragment of its pathway.
Gene identifiers with a prefix, such as clb:Clo1100_3861, appear to be sequence matches in KEGG and can belong to other species.

- Phosphatidylglycerol + Diglucosyl-diacylglycerol <=> Glycerophosphoglycoglycerolipid + 1,2-Diacyl-sn-glycerol in the cytosol. Phosphatidylglycerol:Membrane-Derived-Oligosaccharide-D-Glucose Glycerophosphotransferase (EC 2.7.8.20), encoded by clb:Clo1100_3861 or orn:DV701_17895 or ecas:ECBG_02922.
- 1,2-Diacyl-sn-glycerol + ATP <=> ADP + H+ + 1,2-diacyl-sn-glycerol 3-phosphate in the cytosol. ATP:1,2-diacylglycerol 3-phosphotransferase (EC 2.7.1.107), encoded by apr:Apre_0330 or vcp:H9L18_02920 or ecas:ECBG_00850 or carc:NY10_2341 or hmn:HM131_19560 or jpo:G7058_08075.
- UDP-glucose + 1,2-Diacyl-sn-glycerol <=> Glcbeta1->3acyl2Gro + UDP in the cytosol. UDPglucose:1,2-diacylglycerol 3-D-glucosyltransferase (EC 2.4.1.157, 2.4.1.336), encoded by clg:Calag_0312 or slw:BRW62_07200.
- Glyceride + H2O <=> Carboxylic acid + H+ + Glycerol in the cytosol. Monoacylglycerol Acylhydrolase (EC 3.1.1.23, 3.1.1.79), encoded by spik:EXU85_12640 or mrm:A7982_13246 or toy:FO059_13460.
- Glycerol + ATP <=> Glycerol-3-phosphate + ADP + H+ in the cytosol. ATP:glycerol 3-phosphotransferase (EC 2.7.1.30), encoded by ega:AL523_08590.
- Glycerol-3-phosphate + H2O => Glycerol + Phosphate in the cytosol. Sn-Glycerol-3-Phosphate Phosphohydrolase (EC 3.1.3.21), encoded by npl:FGF80_10260.
- NAD + Glycerol <=> NADH + H+ + Glycerone in the cytosol. Glycerol:Nad+ 2-Oxidoreductase (EC 1.1.1.6), encoded by lru:HMPREF0538_21046 or syp:SYNPCC7002_A0605 or ecas:ECBG_03100 or ecas:ECBG_00808.
- 2,3-Di-O-acyl-1-O-(6-O-alpha-D-galactosyl-beta-D-galactosyl)-D- glycerol + H2O <=> MGDG + alpha-D-Galactose in the cytosol. Digalactosyl-diacylglycerol galactohydrolase (EC 3.2.1.22), encoded by jeh:EJN90_02040 or ega:AL523_16740 or ecas:ECBG_00361 or ega:AL523_16255.